Pathway: 2-Oxocarboxylic acid metabolism - Halomonas sp. SH5A2
KEGG pathway hash01210
Organism: Halomonas sp. SH5A2 (Prokaryotes > Bacteria > other Gammaproteobacteria > Halomonas)
Projected from a reference pathway through KEGG orthologs, so not all of it need apply to this organism.
Class: Pathway map

[Valine/isoleucine biosynthesis, pyruvate => valine / 2-oxobutanoate => isoleucine (module M00019, complete in this genome)]
(1) Pyruvate => (S)-2-Acetolactate. (S)-2-Acetolactate + CO2 <=> 2 Pyruvate (R00226, EC 2.2.1.6). Catalysed by acetolactate synthase I/II/III large subunit: HXW73_04260, HXW73_14895, HXW73_15340; acetolactate synthase I/III small subunit: ilvN (HXW73_14890).
(2) (S)-2-Acetolactate <=> 3-Hydroxy-3-methyl-2-oxobutanoic acid (R05071, EC 1.1.1.86). Catalysed by ketol-acid reductoisomerase: ilvC (HXW73_14880).
(3) 3-Hydroxy-3-methyl-2-oxobutanoic acid => (R)-2,3-Dihydroxy-3-methylbutanoate. (R)-2,3-Dihydroxy-3-methylbutanoate + NADP+ <=> 3-Hydroxy-3-methyl-2-oxobutanoic acid + NADPH + H+ (R04440, EC 1.1.1.86). Catalysed by ketol-acid reductoisomerase: ilvC.
Alternative to steps 2-3: (S)-2-Acetolactate => (R)-2,3-Dihydroxy-3-methylbutanoate. (R)-2,3-Dihydroxy-3-methylbutanoate + NADP+ <=> (S)-2-Acetolactate + NADPH + H+ (R04439, EC 1.1.1.86). Catalysed by ketol-acid reductoisomerase: ilvC.
(4) (R)-2,3-Dihydroxy-3-methylbutanoate => 3-Methyl-2-oxobutanoic acid. (R)-2,3-Dihydroxy-3-methylbutanoate <=> 3-Methyl-2-oxobutanoic acid + H2O (R04441, EC 4.2.1.9). Catalysed by dihydroxy-acid dehydratase: ilvD (HXW73_04660).
(5) 3-Methyl-2-oxobutanoic acid <=> L-Valine. L-Valine + 2-Oxoglutarate <=> 3-Methyl-2-oxobutanoic acid + L-Glutamate (R01214, EC 2.6.1.42). Catalysed by branched-chain amino acid aminotransferase: HXW73_02740, HXW73_03255.
(6) New starting compound: 2-Oxobutanoate => (S)-2-Aceto-2-hydroxybutanoate. Pyruvate + 2-Oxobutanoate <=> (S)-2-Aceto-2-hydroxybutanoate + CO2 (R08648, EC 2.2.1.6). Catalysed by acetolactate synthase I/II/III large subunit: HXW73_04260, HXW73_14895, HXW73_15340; acetolactate synthase I/III small subunit: ilvN.
(7) (S)-2-Aceto-2-hydroxybutanoate <=> (R)-3-Hydroxy-3-methyl-2-oxopentanoate (R05069, EC 1.1.1.86). Catalysed by ketol-acid reductoisomerase: ilvC.
(8) (R)-3-Hydroxy-3-methyl-2-oxopentanoate => (R)-2,3-Dihydroxy-3-methylpentanoate. (R)-2,3-Dihydroxy-3-methylpentanoate + NADP+ <=> (R)-3-Hydroxy-3-methyl-2-oxopentanoate + NADPH + H+ (R05068, EC 1.1.1.86). Catalysed by ketol-acid reductoisomerase: ilvC.
(9) (R)-2,3-Dihydroxy-3-methylpentanoate => (S)-3-Methyl-2-oxopentanoic acid. (R)-2,3-Dihydroxy-3-methylpentanoate <=> (S)-3-Methyl-2-oxopentanoic acid + H2O (R05070, EC 4.2.1.9). Catalysed by dihydroxy-acid dehydratase: ilvD.
(10) (S)-3-Methyl-2-oxopentanoic acid <=> L-Isoleucine. L-Isoleucine + 2-Oxoglutarate <=> (S)-3-Methyl-2-oxopentanoic acid + L-Glutamate (R02199, EC 2.6.1.42). Catalysed by branched-chain amino acid aminotransferase: HXW73_02740, HXW73_03255.

[Citrate cycle, first carbon oxidation, oxaloacetate => 2-oxoglutarate (module M00010, complete in this genome)]
(1) Oxaloacetate + Acetyl-CoA => Citrate. Citrate + CoA <=> Acetyl-CoA + H2O + Oxaloacetate (R00351, EC 2.3.3.1, 2.3.3.5). Catalysed by citrate synthase: gltA (HXW73_11965); 2-methylcitrate synthase: prpC (HXW73_11345).
(2) Citrate => Isocitrate. Citrate <=> cis-Aconitate + H2O (R01325, EC 4.2.1.3). Catalysed by aconitate hydratase: acnA (HXW73_14955), HXW73_16475; aconitate hydratase 2 / 2-methylisocitrate dehydratase: acnB (HXW73_09605). Then: Isocitrate <=> cis-Aconitate + H2O (R01900, EC 4.2.1.3). Catalysed by aconitate hydratase: acnA, HXW73_16475; aconitate hydratase 2 / 2-methylisocitrate dehydratase: acnB. Alternatively: Citrate <=> Isocitrate (R01324, EC 4.2.1.3). Catalysed by aconitate hydratase: acnA, HXW73_16475; aconitate hydratase 2 / 2-methylisocitrate dehydratase: acnB.
(3) Isocitrate => 2-Oxoglutarate. Isocitrate + NADP+ <=> Oxalosuccinate + NADPH + H+ (R01899, EC 1.1.1.42). Catalysed by isocitrate dehydrogenase: HXW73_05495. Then: Oxalosuccinate <=> 2-Oxoglutarate + CO2 (R00268, EC 1.1.1.42). Catalysed by isocitrate dehydrogenase: HXW73_05495. Alternatively: Isocitrate + NADP+ <=> 2-Oxoglutarate + CO2 + NADPH + H+ (R00267, EC 1.1.1.42). Catalysed by isocitrate dehydrogenase: HXW73_05495. Alternatively: Isocitrate + NAD+ <=> 2-Oxoglutarate + CO2 + NADH + H+ (R00709, EC 1.1.1.41). Catalysed by isocitrate dehydrogenase (NAD+): HXW73_13585.

[Ornithine biosynthesis, glutamate => ornithine (module M00028, complete in this genome)]
(1) L-Glutamate => N-Acetyl-L-glutamate. Acetyl-CoA + L-Glutamate <=> CoA + N-Acetyl-L-glutamate (R00259, EC 2.3.1.1). Catalysed by glutamate N-acetyltransferase / amino-acid N-acetyltransferase: argJ (HXW73_06810); amino-acid N-acetyltransferase: argA (HXW73_03790).
(2) N-Acetyl-L-glutamate => N-Acetyl-L-glutamate 5-phosphate. ATP + N-Acetyl-L-glutamate <=> ADP + N-Acetyl-L-glutamate 5-phosphate (R02649, EC 2.7.2.8). Catalysed by acetylglutamate kinase: argB (HXW73_02365).
(3) N-Acetyl-L-glutamate 5-phosphate => N-Acetyl-L-glutamate 5-semialdehyde. N-Acetyl-L-glutamate 5-semialdehyde + Orthophosphate + NADP+ <=> N-Acetyl-L-glutamate 5-phosphate + NADPH + H+ (R03443, EC 1.2.1.38). Catalysed by N-acetyl-gamma-glutamyl-phosphate reductase: HXW73_17670.
(4) N-Acetyl-L-glutamate 5-semialdehyde => N-Acetylornithine. N-Acetylornithine + 2-Oxoglutarate <=> N-Acetyl-L-glutamate 5-semialdehyde + L-Glutamate (R02283, EC 2.6.1.11). Catalysed by acetylornithine/N-succinyldiaminopimelate aminotransferase: HXW73_04170.
(5) N-Acetylornithine => L-Ornithine. N-Acetylornithine + H2O <=> Acetate + L-Ornithine (R00669, EC 3.5.1.16). Catalysed by acetylornithine deacetylase: argE (HXW73_01155). Alternatively: N-Acetylornithine + L-Glutamate <=> L-Ornithine + N-Acetyl-L-glutamate (R02282, EC 2.3.1.35). Catalysed by glutamate N-acetyltransferase / amino-acid N-acetyltransferase: argJ.

[Leucine biosynthesis, 2-oxoisovalerate => 2-oxoisocaproate (module M00432, complete in this genome)]
(1) 3-Methyl-2-oxobutanoic acid + Acetyl-CoA => alpha-Isopropylmalate. alpha-Isopropylmalate + CoA <=> Acetyl-CoA + 3-Methyl-2-oxobutanoic acid + H2O (R01213, EC 2.3.3.13). Catalysed by 2-isopropylmalate synthase: leuA (HXW73_06270).
(2) alpha-Isopropylmalate => (2R,3S)-3-Isopropylmalate. alpha-Isopropylmalate <=> 2-Isopropylmaleate + H2O (R03968, EC 4.2.1.33). Catalysed by 3-isopropylmalate/(R)-2-methylmalate dehydratase large subunit: leuC (HXW73_09910); 3-isopropylmalate/(R)-2-methylmalate dehydratase small subunit: leuD (HXW73_09905). Then: (2R,3S)-3-Isopropylmalate <=> 2-Isopropylmaleate + H2O (R04001, EC 4.2.1.33). Catalysed by 3-isopropylmalate/(R)-2-methylmalate dehydratase large subunit: leuC; 3-isopropylmalate/(R)-2-methylmalate dehydratase small subunit: leuD.
(3) (2R,3S)-3-Isopropylmalate => 4-Methyl-2-oxopentanoate. (2R,3S)-3-Isopropylmalate + NAD+ <=> (2S)-2-Isopropyl-3-oxosuccinate + NADH + H+ (R04426, EC 1.1.1.85). Catalysed by 3-isopropylmalate dehydrogenase: leuB (HXW73_09900). Then: 4-Methyl-2-oxopentanoate + CO2 <=> (2S)-2-Isopropyl-3-oxosuccinate (R01652). Non-enzymatic.

[Ectoine biosynthesis, aspartate => ectoine (module M00033, complete in this genome)]
(1) L-Aspartate => 4-Phospho-L-aspartate. ATP + L-Aspartate <=> ADP + 4-Phospho-L-aspartate (R00480, EC 2.7.2.4). Catalysed by aspartate kinase: HXW73_03620.
(2) 4-Phospho-L-aspartate => L-Aspartate 4-semialdehyde. L-Aspartate 4-semialdehyde + Orthophosphate + NADP+ <=> 4-Phospho-L-aspartate + NADPH + H+ (R02291, EC 1.2.1.11). Catalysed by aspartate-semialdehyde dehydrogenase: asd (HXW73_09895).
(3) L-Aspartate 4-semialdehyde => L-2,4-Diaminobutanoate. L-Glutamate + L-Aspartate 4-semialdehyde <=> 2-Oxoglutarate + L-2,4-Diaminobutanoate (R06977, EC 2.6.1.76). Catalysed by diaminobutyrate-2-oxoglutarate transaminase: ectB (HXW73_08780).
(4) L-2,4-Diaminobutanoate => N(gamma)-Acetyldiaminobutyrate. L-2,4-Diaminobutanoate + Acetyl-CoA <=> N(gamma)-Acetyldiaminobutyrate + CoA (R06978, EC 2.3.1.178). Catalysed by L-2,4-diaminobutyric acid acetyltransferase: ectA (HXW73_08775).
(5) N(gamma)-Acetyldiaminobutyrate => Ectoine. N(gamma)-Acetyldiaminobutyrate <=> H2O + Ectoine (R06979, EC 4.2.1.108). Catalysed by L-ectoine synthase: HXW73_08785.

[Isoleucine biosynthesis, pyruvate => 2-oxobutanoate (module M00535, partly present)]
(1) Pyruvate => (R)-2-Methylmalate. Reaction R07399. No gene is listed for this step.
(2) (R)-2-Methylmalate => 2-Methylmaleate. (R)-2-Methylmalate <=> 2-Methylmaleate + H2O (R03896, EC 4.2.1.35). Catalysed by 3-isopropylmalate/(R)-2-methylmalate dehydratase large subunit: leuC; 3-isopropylmalate/(R)-2-methylmalate dehydratase small subunit: leuD.
(3) 2-Methylmaleate => D-erythro-3-Methylmalate. 2-Methylmaleate + H2O <=> D-erythro-3-Methylmalate (R03898, EC 4.2.1.35). Catalysed by 3-isopropylmalate/(R)-2-methylmalate dehydratase large subunit: leuC; 3-isopropylmalate/(R)-2-methylmalate dehydratase small subunit: leuD.
(4) D-erythro-3-Methylmalate => 2-Oxobutanoate. 2-Oxobutanoate + CO2 + NADH + H+ <=> D-erythro-3-Methylmalate + NAD+ (R00994, EC 1.1.1.85). Catalysed by 3-isopropylmalate dehydrogenase: leuB.

[Further reactions]
2-Oxoglutarate <=> L-Glutamate. L-Alanine + 2-Oxoglutarate <=> Pyruvate + L-Glutamate (R00258, EC 2.6.1.2). Catalysed by alanine-synthesizing transaminase: HXW73_05600.
Links 2-Oxoglutarate + L-Phenylalanine and L-Glutamate + Phenylpyruvate. L-Phenylalanine + 2-Oxoglutarate <=> Phenylpyruvate + L-Glutamate (R00694, EC 2.6.1.1). Catalysed by aspartate aminotransferase: HXW73_09815.
Links 2-Oxoglutarate + L-Tyrosine and L-Glutamate + 3-(4-Hydroxyphenyl)pyruvate. L-Tyrosine + 2-Oxoglutarate <=> 3-(4-Hydroxyphenyl)pyruvate + L-Glutamate (R00734, EC 2.6.1.1). Catalysed by aspartate aminotransferase: HXW73_09815.
2-Oxoglutarate => Succinyl-CoA. 2-Oxoglutarate + CoA + NAD+ <=> Succinyl-CoA + CO2 + NADH + H+ (R08549, EC 1.2.1.105). Catalysed by 2-oxoglutarate dehydrogenase E1 component: HXW73_11940; dihydrolipoyl dehydrogenase: lpdA (HXW73_11930); 2-oxoglutarate dehydrogenase E2 component (dihydrolipoamide succinyltransferase): odhB (HXW73_11935).
2-Oxoadipate => Glutaryl-CoA. 2-Oxoadipate + CoA + NAD+ <=> Glutaryl-CoA + CO2 + NADH + H+ (R01933, EC 1.2.1.-). Catalysed by dihydrolipoyl dehydrogenase: lpdA; 2-oxoglutarate dehydrogenase E2 component (dihydrolipoamide succinyltransferase): odhB.
Pyruvate => Acetyl-CoA. Pyruvate + CoA + NAD+ <=> Acetyl-CoA + CO2 + NADH + H+ (R00209, EC 1.2.1.104). Catalysed by pyruvate dehydrogenase E1 component: aceE (HXW73_14320); dihydrolipoyl dehydrogenase: lpdA; pyruvate dehydrogenase E2 component (dihydrolipoyllysine-residue acetyltransferase): aceF (HXW73_14315).
3-Methyl-2-oxobutanoic acid => 2-Methylpropanoyl-CoA. 3-Methyl-2-oxobutanoic acid + CoA + NAD+ <=> 2-Methylpropanoyl-CoA + CO2 + NADH + H+ (R01210, EC 1.2.1.25). Catalysed by 2-oxoisovalerate dehydrogenase E1 component subunit alpha: HXW73_09255; 2-oxoisovalerate dehydrogenase E1 component subunit beta: HXW73_09250; dihydrolipoyl dehydrogenase: lpdA; 2-oxoisovalerate dehydrogenase E2 component (dihydrolipoyl transacylase): HXW73_09245.
2-Oxobutanoate <=> (S)-2-Aminobutanoate. (S)-2-Aminobutanoate + 2-Oxoglutarate <=> 2-Oxobutanoate + L-Glutamate (R10991, EC 2.6.1.42). Catalysed by branched-chain amino acid aminotransferase: HXW73_02740, HXW73_03255.
(S)-3-Methyl-2-oxopentanoic acid => (S)-2-Methylbutanoyl-CoA. (S)-3-Methyl-2-oxopentanoic acid + CoA + NAD+ <=> (S)-2-Methylbutanoyl-CoA + CO2 + NADH + H+ (R03171, EC 1.2.1.25). Catalysed by 2-oxoisovalerate dehydrogenase E1 component subunit alpha: HXW73_09255; 2-oxoisovalerate dehydrogenase E1 component subunit beta: HXW73_09250; dihydrolipoyl dehydrogenase: lpdA; 2-oxoisovalerate dehydrogenase E2 component (dihydrolipoyl transacylase): HXW73_09245.
Oxaloacetate <=> L-Aspartate. L-Aspartate + 2-Oxoglutarate <=> Oxaloacetate + L-Glutamate (R00355, EC 2.6.1.1). Catalysed by aspartate aminotransferase: HXW73_09815.
alpha-Isopropylmalate => (2R,3S)-3-Isopropylmalate. (2R,3S)-3-Isopropylmalate <=> alpha-Isopropylmalate (R10170, EC 4.2.1.33). Catalysed by 3-isopropylmalate/(R)-2-methylmalate dehydratase large subunit: leuC; 3-isopropylmalate/(R)-2-methylmalate dehydratase small subunit: leuD.
(2R,3S)-3-Isopropylmalate => 4-Methyl-2-oxopentanoate. (2R,3S)-3-Isopropylmalate + NAD+ <=> 4-Methyl-2-oxopentanoate + CO2 + NADH + H+ (R10052, EC 1.1.1.85). Catalysed by 3-isopropylmalate dehydrogenase: leuB.
4-Methyl-2-oxopentanoate <=> L-Leucine. L-Leucine + 2-Oxoglutarate <=> 4-Methyl-2-oxopentanoate + L-Glutamate (R01090, EC 2.6.1.42). Catalysed by branched-chain amino acid aminotransferase: HXW73_02740, HXW73_03255.
4-Methyl-2-oxopentanoate => 3-Methylbutanoyl-CoA. 4-Methyl-2-oxopentanoate + CoA + NAD+ <=> 3-Methylbutanoyl-CoA + CO2 + NADH + H+ (R01651, EC 1.2.1.25). Catalysed by 2-oxoisovalerate dehydrogenase E1 component subunit alpha: HXW73_09255; 2-oxoisovalerate dehydrogenase E1 component subunit beta: HXW73_09250; dihydrolipoyl dehydrogenase: lpdA; 2-oxoisovalerate dehydrogenase E2 component (dihydrolipoyl transacylase): HXW73_09245.
2-(2'-Methylthio)ethylmalic acid <=> 3-(2'-Methylthio)ethylmalic acid (R08620, EC 4.2.1.170). Catalysed by 3-isopropylmalate/(R)-2-methylmalate dehydratase large subunit: leuC.
Links 2-Oxo-5-methylthiopentanoic acid and Homomethionine. 2-Oxo-5-methylthiopentanoic acid + L-Amino acid <=> Homomethionine + 2-Oxo acid (R08622, EC 2.6.1.-). Catalysed by branched-chain amino acid aminotransferase: HXW73_02740, HXW73_03255.
2-(3'-Methylthio)propylmalic acid <=> 3-(3'-Methylthio)propylmalic acid (R08624, EC 4.2.1.170). Catalysed by 3-isopropylmalate/(R)-2-methylmalate dehydratase large subunit: leuC.
Links 2-Oxo-6-methylthiohexanoic acid and Dihomomethionine. 2-Oxo-6-methylthiohexanoic acid + L-Amino acid <=> Dihomomethionine + 2-Oxo acid (R08626, EC 2.6.1.-). Catalysed by branched-chain amino acid aminotransferase: HXW73_02740, HXW73_03255.
2-(4'-Methylthio)butylmalic acid <=> 3-(4'-Methylthio)butylmalic acid (R08628, EC 4.2.1.170). Catalysed by 3-isopropylmalate/(R)-2-methylmalate dehydratase large subunit: leuC.
2-(5'-Methylthio)pentylmalic acid <=> 3-(5'-Methylthio)pentylmalic acid (R08634, EC 4.2.1.170). Catalysed by 3-isopropylmalate/(R)-2-methylmalate dehydratase large subunit: leuC.
2-(6'-Methylthio)hexylmalic acid <=> 3-(6'-Methylthio)hexylmalic acid (R08641, EC 4.2.1.170). Catalysed by 3-isopropylmalate/(R)-2-methylmalate dehydratase large subunit: leuC.
2-(7'-Methylthio)heptylmalic acid <=> 3-(7'-Methylthio)heptylmalic acid (R08645, EC 4.2.1.170). Catalysed by 3-isopropylmalate/(R)-2-methylmalate dehydratase large subunit: leuC.

[Modules complete in this genome]
Valine/isoleucine biosynthesis, pyruvate => valine / 2-oxobutanoate => isoleucine (M00019)
Ornithine biosynthesis, glutamate => ornithine (M00028)
Ectoine biosynthesis, aspartate => ectoine (M00033)
Citrate cycle, first carbon oxidation, oxaloacetate => 2-oxoglutarate (M00010)
Citrate cycle, second carbon oxidation, 2-oxoglutarate => oxaloacetate (M00011)
Leucine biosynthesis, 2-oxoisovalerate => 2-oxoisocaproate (M00432)
Pyruvate oxidation, pyruvate => acetyl-CoA (M00307)
